tetrahydromonapterin biosynthesis in an organism or community that the file does not name
Subsystem of metacyc_16_0_correct_with_REVERSE (sthiele/pyasp), a genome-scale metabolic model of an organism or community that the file does not name. It holds 3 reactions.
The model file names no subsystems; reactions are grouped by the subsystem or pathway that their identifiers have in BiGG, VMH, KEGG or MetaCyc, so a group may be only a fragment of its pathway.

reaction | equation | compartment | EC | gene rule | PMID
H2NTPEPIM-RXN: dihydroneopterin triphosphate 2'-epimerase | 7,8-dihydroneopterin triphosphate: C9H12N5O13P3 <=> 7,8-dihydromonapterin triphosphate: C9H12N5O13P3 | CCO-CYTOSOL | - | - | -
RXN0-6368 | 7,8-dihydromonapterin triphosphate: C9H12N5O13P3 + 3 H2O: H2O => 2 H+: H + 7,8-dihydromonapterin: C9H13N5O4 + 3 phosphate: HO4P | CCO-CYTOSOL | - | - | -
RXN0-6367 | H+: H + 7,8-dihydromonapterin: C9H13N5O4 + NADPH: C21H26N7O17P3 => tetrahydromonapterin: C9H15N5O4 + NADP+: C21H25N7O17P3 | CCO-CYTOSOL | - | - | -